Halomonas_elongata_DL7_SEED_model (elenagasl/regolith-fertilization-models): Vitamin B6 metabolism
Organism: Halomonas elongata
12 reactions and 10 genes.
The model file names no subsystems; reactions are grouped by the subsystem or pathway that their identifiers have in BiGG, VMH, KEGG or MetaCyc, so a group may be only a fragment of its pathway.

1. D-erythrose 4-phosphate:NAD+ oxidoreductase, EC 1.2.1.72
   H2O + NAD + D-Erythrose4-phosphate -> NADH + 2 H+ + 4-Phosphoerythronate  (cytosol_0)
   Genes: fig|2746.29.peg.3612 or fig|2746.29.peg.194

2. 4-phospho-D-erythronate:NAD+ 2-oxidoreductase, EC 1.1.1.290
   NAD + 4-Phosphoerythronate <-> NADH + H+ + 2-Oxo-3-hydroxy-4-phosphobutanoate  (cytosol_0)
   Genes: fig|2746.29.peg.1092

3. O-Phospho-4-hydroxy-L-threonine:2-oxoglutarate aminotransferase, EC 2.6.1.52
   2-Oxoglutarate + 4-(Phosphonooxy)-threonine <-> L-Glutamate + 2-Oxo-3-hydroxy-4-phosphobutanoate  (cytosol_0)
   Genes: fig|2746.29.peg.1911

4. NAD-dependent threonine 4-phosphate dehydrogenase, EC 1.1.1.262
   NAD + 4-(Phosphonooxy)-threonine <-> NADH + H+ + 2-Amino-3-oxo-4-phosphonooxybutyrate  (cytosol_0)
   Genes: (fig|2746.29.peg.2762 or fig|2746.29.peg.41) or (fig|2746.29.peg.2762 or fig|2746.29.peg.41)

5. rxn05116
   H+ + 2-Amino-3-oxo-4-phosphonooxybutyrate -> CO2 + 3-Amino-2-oxopropyl phosphate  (cytosol_0)
   Genes: fig|2746.29.peg.41 or fig|2746.29.peg.2762

6. pyridoxine 5'-phosphate synthase, EC 2.6.99.2
   1-deoxy-D-xylulose5-phosphate + 3-Amino-2-oxopropyl phosphate -> 2 H2O + Phosphate + H+ + Pyridoxine phosphate  (cytosol_0)
   Genes: fig|2746.29.peg.2246

7. ATP pyridoxine 5 phosphotransferase, EC 2.7.1.-, 2.7.1.35
   ATP + Pyridoxol <-> ADP + H+ + Pyridoxine phosphate  (cytosol_0)
   Genes: fig|2746.29.peg.3315

8. Pyridoxine 5-phosphate:oxygen oxidoreductase (deaminating), EC 1.4.3.5
   O2 + Pyridoxine phosphate -> Pyridoxal phosphate + H2O2  (cytosol_0)
   Genes: fig|2746.29.peg.1778

9. ATP:pyridoxal 5'-phosphotransferase, EC 2.7.1.35
   ATP + Pyridoxal <-> ADP + Pyridoxal phosphate + H+  (cytosol_0)
   Genes: fig|2746.29.peg.3315

10. O-Phospho-4-hydroxy-L-threonine phospho-lyase (adding water), EC 4.2.3.1
   H2O + 4-(Phosphonooxy)-threonine -> Phosphate + 4-Hydroxy-L-threonine  (cytosol_0)
   Genes: fig|2746.29.peg.3153

11. ATP:pyridoxal 5'-phosphotransferase, EC 2.7.1.35
   ATP + PM <-> ADP + H+ + Pyridoxamine phosphate  (cytosol_0)
   Genes: fig|2746.29.peg.3315

12. Pyridoxamine-5'-phosphate:oxygen oxidoreductase (deaminating), EC 1.4.3.5
   H2O + O2 + Pyridoxamine phosphate -> NH3 + Pyridoxal phosphate + H2O2  (cytosol_0)
   Genes: fig|2746.29.peg.1778

Genes: fig|2746.29.peg.2246, fig|2746.29.peg.3612, fig|2746.29.peg.194, fig|2746.29.peg.1778, fig|2746.29.peg.41, fig|2746.29.peg.2762, fig|2746.29.peg.1092, fig|2746.29.peg.3315, fig|2746.29.peg.3153, fig|2746.29.peg.1911